One subsystem of 727.972 (emmamglass/Bacterial_Pathogens_GENRE_Database), a genome-scale metabolic model of Haemophilus influenzae: 4 reactions and 1 gene.
The model file names no subsystems; reactions are grouped by the subsystem or pathway that their identifiers have in BiGG, VMH, KEGG or MetaCyc, so a group may be only a fragment of its pathway.
Identifiers like dia:Dtpsy_1592 are KEGG genes, often of other species, which seem to stand in for this genome's matching genes.

1. 1,3,4,6-Tetrachloro-1,4-cyclohexadiene chlorohydrolase, EC 3.8.1.5
   1,3,4,6-Tetrachloro-1,4-cyclohexadiene + H2O ⇌ H+ + Cl- + 2,4,5-Trichloro-2,5-cyclohexadiene-1-ol  (cytosol)
   Genes: dia:Dtpsy_1592

2. LINB2-RXN, EC 3.8.1.5
   2,4,5-Trichloro-2,5-cyclohexadiene-1-ol + H2O ⇌ 2,5-Dichloro-2,5-cyclohexadiene-1,4-diol + H+ + Cl-  (cytosol)
   Genes: dia:Dtpsy_1592

3. beta-hexachlorocyclohexane halidohydrolase, EC 3.8.1.5
   beta-BHC + H2O ⇌ beta-2,3,4,5,6-Pentachlorocyclohexanol + H+ + Cl-  (cytosol)
   Genes: dia:Dtpsy_1592

4. beta-2,3,4,5,6-Pentachlorocyclohexanol halidohydrolase, EC 3.8.1.5
   H2O + beta-2,3,4,5,6-Pentachlorocyclohexanol ⇌ beta-2,3,5,6-Tetrachloro-1,4-cyclohexanediol + H+ + Cl-  (cytosol)
   Genes: dia:Dtpsy_1592

Subsystem: Chlorocyclohexane and chlorobenzene degradation